Pathway: Degradation of aromatic compounds - Micromonospora sp. HM134
KEGG pathway mich01220
Organism: Micromonospora sp. HM134 (Prokaryotes > Bacteria > Actinomycetota > Micromonospora)
The steps and any description are KEGG's general ones. This genome's genes are matched to them by orthology.
Class: Pathway map

Microorganisms are known to be capable of degrading diverse chemical substances including man-made chemicals in the environment that are mostly aromatic compounds. This diagram illustrates combination patterns of reaction modules for biodegradation of aromatic compounds, consisting of three main types of ring dihydroxylation modules, followed by meta- or ortho-cleavage modules, together with an optional preprocessing module for converting methyl group to carboxyl group on the aromatic ring.

Reactions
2-Hydroxymuconate <=> gamma-Oxalocrotonate (R03966, EC 5.3.2.6). Catalysed by 4-oxalocrotonate tautomerase: FJK98_14160.
2-Hydroxymuconate semialdehyde => 2-Hydroxy-2,4-pentadienoate. 2-Hydroxy-2,4-pentadienoate + Formate <=> 2-Hydroxymuconate semialdehyde + H2O (R02604, EC 3.7.1.9). Catalysed by 2-hydroxymuconate-semialdehyde hydrolase: FJK98_21300.
Acetaldehyde => Acetyl-CoA. Acetaldehyde + CoA + NAD+ <=> Acetyl-CoA + NADH + H+ (R00228, EC 1.2.1.10). Catalysed by acetaldehyde dehydrogenase / alcohol dehydrogenase: adhE (FJK98_30100).
2-Hydroxy-5-methyl-cis,cis-muconate <=> 2-Oxo-5-methyl-cis-muconate (R05389, EC 5.3.2.6). Catalysed by 4-oxalocrotonate tautomerase: FJK98_14160.
2-Hydroxy-5-methyl-cis,cis-muconic semialdehyde => 2-Hydroxy-cis-hex-2,4-dienoate. 2-Hydroxy-5-methyl-cis,cis-muconic semialdehyde + H2O <=> Formate + 2-Hydroxy-cis-hex-2,4-dienoate (R05865, EC 3.7.1.9). Catalysed by 2-hydroxymuconate-semialdehyde hydrolase: FJK98_21300.
trans-Cinnamate => cis-3-(3-Carboxyethenyl)-3,5-cyclohexadiene-1,2-diol. trans-Cinnamate + Oxygen + NADH + H+ <=> cis-3-(3-Carboxyethenyl)-3,5-cyclohexadiene-1,2-diol + NAD+ (R06783, EC 1.14.12.19). Catalysed by 3-phenylpropionate/trans-cinnamate dioxygenase ferredoxin component: FJK98_22990.
4-Methylbenzyl alcohol => p-Tolualdehyde. 4-Methylbenzyl alcohol + NAD+ <=> p-Tolualdehyde + NADH + H+ (R05282, EC 1.1.1.90). Catalysed by aryl-alcohol dehydrogenase: FJK98_14270.
2-Methylbenzyl alcohol => 2-Methylbenzaldehyde. 2-Methylbenzyl alcohol + NAD+ <=> 2-Methylbenzaldehyde + NADH + H+ (R05348, EC 1.1.1.90). Catalysed by aryl-alcohol dehydrogenase: FJK98_14270.
3-Methylbenzyl alcohol => 3-Methylbenzaldehyde. 3-Methylbenzyl alcohol + NAD+ <=> 3-Methylbenzaldehyde + NADH + H+ (R05347, EC 1.1.1.90). Catalysed by aryl-alcohol dehydrogenase: FJK98_14270.
p-Cumate => cis-2,3-Dihydroxy-2,3-dihydro-p-cumate. p-Cumate + Oxygen + NADH + H+ <=> cis-2,3-Dihydroxy-2,3-dihydro-p-cumate + NAD+ (R05247, EC 1.14.12.25). Catalysed by p-cumate 2,3-dioxygenase subunit alpha: FJK98_14410; p-cumate 2,3-dioxygenase subunit beta: FJK98_14415.
2,3-Dihydroxy-p-cumate => 2-Hydroxy-3-carboxy-6-oxo-7-methylocta-2,4-dienoate. 2,3-Dihydroxy-p-cumate + Oxygen <=> 2-Hydroxy-3-carboxy-6-oxo-7-methylocta-2,4-dienoate (R05248, EC 1.13.11.-). Catalysed by 2,3-dihydroxy-p-cumate/2,3-dihydroxybenzoate 3,4-dioxygenase: FJK98_14425.
2-Oxo-2,3-dihydrofuran-5-acetate => 3-Oxoadipate. 2-Oxo-2,3-dihydrofuran-5-acetate + H2O <=> 3-Oxoadipate (R02991, EC 3.1.1.24). Catalysed by 3-oxoadipate enol-lactonase: pcaD (FJK98_20600), FJK98_29645, FJK98_29665.
Benzyl alcohol => Benzaldehyde. Benzyl alcohol + NAD+ <=> Benzaldehyde + NADH + H+ (R01763, EC 1.1.1.90). Catalysed by aryl-alcohol dehydrogenase: FJK98_14270.
3,4-Dihydroxybenzoate => 3-Carboxy-cis,cis-muconate. 3,4-Dihydroxybenzoate + Oxygen <=> 3-Carboxy-cis,cis-muconate (R01631, EC 1.13.11.3). Catalysed by protocatechuate 3,4-dioxygenase, alpha subunit: pcaG (FJK98_20610); protocatechuate 3,4-dioxygenase, beta subunit: pcaH (FJK98_20615).
3-Carboxy-cis,cis-muconate => 2-Carboxy-2,5-dihydro-5-oxofuran-2-acetate. 2-Carboxy-2,5-dihydro-5-oxofuran-2-acetate <=> 3-Carboxy-cis,cis-muconate (R03307, EC 5.5.1.2). Catalysed by 3-carboxy-cis,cis-muconate cycloisomerase: pcaB (FJK98_20605).
2-Carboxy-2,5-dihydro-5-oxofuran-2-acetate => 2-Oxo-2,3-dihydrofuran-5-acetate. 2-Carboxy-2,5-dihydro-5-oxofuran-2-acetate <=> 2-Oxo-2,3-dihydrofuran-5-acetate + CO2 (R03470, EC 4.1.1.44). Catalysed by 4-carboxymuconolactone decarboxylase: pcaC (FJK98_20595).
4-Hydroxybenzoate => 3,4-Dihydroxybenzoate. 4-Hydroxybenzoate + Oxygen + NADPH + H+ <=> 3,4-Dihydroxybenzoate + NADP+ + H2O (R01298, EC 1.14.13.2). Catalysed by p-hydroxybenzoate 3-monooxygenase: FJK98_20630.
Phenol => 4-Hydroxybenzoate. 4-Hydroxybenzoate <=> Phenol + CO2 (R01238, EC 4.1.1.61). Catalysed by flavin prenyltransferase: FJK98_01665.
epsilon-Caprolactone => 6-Hydroxyhexanoic acid. epsilon-Caprolactone + H2O <=> 6-Hydroxyhexanoic acid (R03751, EC 3.1.1.17). Catalysed by gluconolactonase: FJK98_31340.
2-Hydroxy-6-oxoocta-2,4,7-trienoate => Acrylic acid + 2-Hydroxy-2,4-pentadienoate. 2-Hydroxy-6-oxoocta-2,4,7-trienoate + H2O <=> 2-Hydroxy-2,4-pentadienoate + Acrylic acid (R05362, EC 3.7.1.9). Catalysed by 2-hydroxymuconate-semialdehyde hydrolase: FJK98_21300.
Phenylpropanoate => cis-3-(Carboxy-ethyl)-3,5-cyclo-hexadiene-1,2-diol. Phenylpropanoate + Oxygen + NADH + H+ <=> cis-3-(Carboxy-ethyl)-3,5-cyclo-hexadiene-1,2-diol + NAD+ (R06782, EC 1.14.12.19). Catalysed by 3-phenylpropionate/trans-cinnamate dioxygenase ferredoxin component: FJK98_22990.
1-Hydroxymethylnaphthalene => 1-Naphthaldehyde. 1-Hydroxymethylnaphthalene + NAD+ <=> 1-Naphthaldehyde + NADH + H+ (R06917, EC 1.1.1.1). Catalysed by acetaldehyde dehydrogenase / alcohol dehydrogenase: adhE; alcohol dehydrogenase, propanol-preferring: FJK98_17455.
(2-Naphthyl)methanol => 2-Naphthaldehyde. (2-Naphthyl)methanol + NAD+ <=> 2-Naphthaldehyde + NADH + H+ (R06927, EC 1.1.1.1). Catalysed by acetaldehyde dehydrogenase / alcohol dehydrogenase: adhE; alcohol dehydrogenase, propanol-preferring: FJK98_17455.
